output_pathwaytools_LF82 (PaulineGHG/aucomana): tRNA charging
Organism: an organism or community that the file does not name
21 reactions and 24 genes.

1. alanyl-tRNA synthetase (ALANINE--TRNA-LIGASE-RXN)
   a tRNAAla + ATP + L-alanine → an L-alanyl-[tRNAAla] + diphosphate + AMP  (cytosol)
   Genes: LF82_0058

2. Arginyl-tRNA synthetase (ARGININE--TRNA-LIGASE-RXN)
   a tRNAArg + L-arginine + ATP → an L-arginyl-[tRNAArg] + diphosphate + AMP  (cytosol)
   Genes: LF82_0128

3. Asparaginyl-tRNA synthetase (ASPARAGINE--TRNA-LIGASE-RXN)
   tRNAAsn + ATP + L-asparagine → an L-asparaginyl-[tRNAAsn] + diphosphate + AMP  (cytosol)
   Genes: LF82_0168

4. Aspartyl-tRNA synthetase (ASPARTATE--TRNA-LIGASE-RXN)
   ATP + tRNAasp + L-aspartate → an L-aspartyl-[tRNAasp] + diphosphate + AMP  (cytosol)
   Genes: LF82_0175

5. Cysteinyl-tRNA synthetase (CYSTEINE--TRNA-LIGASE-RXN)
   a tRNACys + ATP + L-cysteine → an L-cysteinyl-[tRNACys] + diphosphate + AMP  (cytosol)
   Genes: LF82_0423

6. glutamyl-tRNA synthetase (GLURS-RXN)
   ATP + a tRNAglu + L-glutamate → an L-glutamyl-[tRNAGlu] + diphosphate + AMP  (cytosol)
   Genes: LF82_0888

7. glutaminyl-tRNA synthetase (GLUTAMINE--TRNA-LIGASE-RXN)
   a tRNAGln + ATP + L-glutamine → an L-glutaminyl-[tRNAGln] + diphosphate + AMP  (cytosol)
   Genes: LF82_0856

8. glycyl-tRNA synthetase (GLYCINE--TRNA-LIGASE-RXN)
   a tRNAGly + glycine + ATP → a glycyl-[tRNAGly] + diphosphate + AMP  (cytosol)
   Genes: (LF82_0892) or (LF82_0893)

9. Histidyl-tRNA synthetase (HISTIDINE--TRNA-LIGASE-RXN)
   a tRNAHis + ATP + L-histidine → an L-histidyl-[tRNAHis] + diphosphate + AMP  (cytosol)
   Genes: LF82_1011

10. Isoleucyl-tRNA synthetase (ISOLEUCINE--TRNA-LIGASE-RXN)
   a tRNAIle + L-isoleucine + ATP → an L-isoleucyl-[tRNAIle] + diphosphate + AMP  (cytosol)
   Genes: LF82_1096

11. Leucyl-tRNA synthetase (LEUCINE--TRNA-LIGASE-RXN)
   a tRNALeu + ATP + L-leucine → an L-leucyl-[tRNALeu] + diphosphate + AMP  (cytosol)
   Genes: LF82_1186

12. Lysyl-tRNA synthetase (LYSINE--TRNA-LIGASE-RXN)
   L-lysine + ATP + a tRNALys → an L-lysyl-[tRNALys] + diphosphate + AMP  (cytosol)
   Genes: (LF82_1245) or (LF82_1243) or (LF82_1693)

13. Methionyl-tRNA synthetase (METHIONINE--TRNA-LIGASE-RXN)
   elongator tRNAMet + ATP + L-methionine → an L-methionyl-[elongator tRNAMet] + diphosphate + AMP  (cytosol)
   Genes: LF82_1322

14. Phenylalanyl-tRNA synthetase (PHENYLALANINE--TRNA-LIGASE-RXN)
   ATP + a tRNAPhe + L-phenylalanine → an L-phenylalanyl-[tRNAPhe] + diphosphate + AMP  (cytosol)
   Genes: (LF82_1638) or (LF82_1639)

15. Prolyl-tRNA synthetase (PROLINE--TRNA-LIGASE-RXN)
   a tRNAPro + L-proline + ATP → an L-prolyl-[tRNAPro] + diphosphate + AMP  (cytosol)
   Genes: LF82_1734

16. Methionyl-tRNA synthetase (RXN-16165)
   initiator tRNAMet + L-methionine + ATP → an L-methionyl-[initiator tRNAMet] + diphosphate + AMP  (cytosol)
   Genes: LF82_1322

17. Seryl-tRNA synthetase, also charges selenocysteinyl-tRNA with serine (SERINE--TRNA-LIGASE-RXN)
   a tRNAser + L-serine + ATP → an L-seryl-[tRNAser] + diphosphate + AMP  (cytosol)
   Genes: LF82_2118

18. Threonyl-tRNA synthetase (THREONINE--TRNA-LIGASE-RXN)
   a tRNAThr + L-threonine + ATP → an L-threonyl-[tRNAThr] + diphosphate + AMP  (cytosol)
   Genes: LF82_2262

19. Tryptophanyl-tRNA synthetase (TRYPTOPHAN--TRNA-LIGASE-RXN)
   a tRNATrp + ATP + L-tryptophan → AMP + diphosphate + an L-tryptophanyl-[tRNATrp]  (cytosol)
   Genes: LF82_2316

20. Tyrosyl-tRNA synthetase (TYROSINE--TRNA-LIGASE-RXN)
   a tRNATyr + L-tyrosine + ATP → an L-tyrosyl-[tRNATyr] + diphosphate + AMP  (cytosol)
   Genes: LF82_2342

21. Valyl-tRNA synthetase (VALINE--TRNA-LIGASE-RXN)
   a tRNAVal + L-valine + ATP → an L-valyl-[tRNAVal] + diphosphate + AMP  (cytosol)
   Genes: LF82_2407

Genes: LF82_0058, LF82_0128, LF82_0168, LF82_0175, LF82_0423, LF82_0888, LF82_0856, LF82_0892, LF82_0893, LF82_1011, LF82_1096, LF82_1186, LF82_1245, LF82_1243, LF82_1693, LF82_1322, LF82_1638, LF82_1639, LF82_1734, LF82_2118, LF82_2262, LF82_2316, LF82_2342, LF82_2407